Drug metabolism - cytochrome P450 in Lactiplantibacillus plantarum
Subsystem of Lactobacillus plantarum strain K36 (Tjmoutinho/Lactobacillus), a genome-scale metabolic model of Lactiplantibacillus plantarum. It holds 3 reactions and 5 genes.
The model file names no subsystems; reactions are grouped by the subsystem or pathway that their identifiers have in BiGG, VMH, KEGG or MetaCyc, so a group may be only a fragment of its pathway.

1. 4-hydroxy-5-phenyltetrahydro-1,3-oxazin-2-one:NAD+ oxidoreductase (rxn11838_c), EC 1.1.1.1
   NAD + 4-Hydroxy-5-phenyltetrahydro-1,3-oxazin-2-one ⇌ NADH + H+ + 5-Phenyl-1,3-oxazinane-2,4-dione  (cytosol)
   Genes: 1590_._350_._peg_._1392 or 1590_._350_._peg_._1669 or 1590_._350_._peg_._1826 or 1590_._350_._peg_._358 or 1590_._350_._peg_._57

2. alcophosphamide:NAD+ oxidoreductase (rxn11809_c), EC 1.1.1.1
   NADH + H+ + Aldophosphamide ⇌ NAD + Alcophosphamide  (cytosol)
   Genes: 1590_._350_._peg_._1392 or 1590_._350_._peg_._1669 or 1590_._350_._peg_._1826 or 1590_._350_._peg_._358 or 1590_._350_._peg_._57

3. 2-phenyl-1,3-propanediol monocarbamate:NAD+ oxidoreductase (rxn11834_c), EC 1.1.1.1
   NAD + 2-Phenyl-1,3-propanediol monocarbamate ⇌ NADH + H+ + 3-Carbamoyl-2-phenylpropionaldehyde  (cytosol)
   Genes: 1590_._350_._peg_._1392 or 1590_._350_._peg_._1669 or 1590_._350_._peg_._1826 or 1590_._350_._peg_._358 or 1590_._350_._peg_._57

Genes: 1590_._350_._peg_._1392, 1590_._350_._peg_._1669, 1590_._350_._peg_._1826, 1590_._350_._peg_._358, 1590_._350_._peg_._57